A KEGG organism pathway
Organism: Thalassospira lucentensis (Prokaryotes > Bacteria > Alphaproteobacteria > Thalassospira) (part 2 of 3)
The steps and any description are KEGG's general ones. This genome's genes are matched to them by orthology.

## Reaction sequence 13 (genes listed for only part of it)
(8) 5-Methoxy-2-methyl-3-(all-trans-polyprenyl)benzene-1,4-diol <=> 3-Demethylubiquinol. Reaction R12067. No gene is listed for this step.
(9) 3-Demethylubiquinol <=> Ubiquinol. S-Adenosyl-L-methionine + 3-Demethylubiquinol <=> S-Adenosyl-L-homocysteine + Ubiquinol (R12657, EC 2.1.1.64). Catalysed by 2-polyprenyl-6-hydroxyphenyl methylase / 3-demethylubiquinone-9 3-methyltransferase: ubiG.

## Reaction sequence 14 (genes listed for only part of it)
(1) Acetyl-CoA + Oxaloacetate <=> Citrate. Citrate + CoA <=> Acetyl-CoA + H2O + Oxaloacetate (R00351, EC 2.3.3.1). Catalysed by citrate synthase: R1T41_16680, R1T41_18965.
(2) Citrate <=> cis-Aconitate. Citrate <=> cis-Aconitate + H2O (R01325, EC 4.2.1.3). Catalysed by aconitate hydratase A / 2-methylisocitrate dehydratase: acnA (R1T41_04850).
(3) cis-Aconitate <=> Isocitrate. Isocitrate <=> cis-Aconitate + H2O (R01900, EC 4.2.1.3). Catalysed by aconitate hydratase A / 2-methylisocitrate dehydratase: acnA.
(4) Isocitrate <=> Glyoxylate. Reaction R00479. No gene is listed for this step.
(5) Acetyl-CoA + Glyoxylate <=> (S)-Malate. (S)-Malate + CoA <=> Acetyl-CoA + H2O + Glyoxylate (R00472, EC 2.3.3.9). Catalysed by malate synthase: R1T41_09525.
(6) (S)-Malate <=> Oxaloacetate. (S)-Malate + NAD+ <=> Oxaloacetate + NADH + H+ (R00342, EC 1.1.1.37). Catalysed by malate dehydrogenase: mdh (R1T41_09705).

## Reaction sequence 15 (genes listed for only part of it)
(1) Ammonia <=> L-Glutamine. ATP + L-Glutamate + Ammonia <=> ADP + Orthophosphate + L-Glutamine (R00253, EC 6.3.1.2). Catalysed by glutamine synthetase: R1T41_09755, R1T41_15825, R1T41_17580, R1T41_19635, glnA (R1T41_20535).
(2) L-Glutamine <=> Carbamoyl phosphate. 2 ATP + L-Glutamine + HCO3- + H2O <=> 2 ADP + Orthophosphate + L-Glutamate + Carbamoyl phosphate (R00575, EC 6.3.5.5). Catalysed by carbamoyl-phosphate synthase large subunit: carB (R1T41_03860); carbamoyl-phosphate synthase small subunit: carA (R1T41_03855).
(3) Carbamoyl phosphate <=> L-Citrulline. Carbamoyl phosphate + L-Ornithine <=> Orthophosphate + L-Citrulline (R01398, EC 2.1.3.3). Catalysed by ornithine carbamoyltransferase: argF (R1T41_08740).
(4) L-Citrulline <=> N-(L-Arginino)succinate. ATP + L-Citrulline + L-Aspartate <=> AMP + Diphosphate + N-(L-Arginino)succinate (R01954, EC 6.3.4.5). Catalysed by argininosuccinate synthase: R1T41_08690.
(5) N-(L-Arginino)succinate <=> L-Arginine. N-(L-Arginino)succinate <=> Fumarate + L-Arginine (R01086, EC 4.3.2.1). Catalysed by argininosuccinate lyase: argH (R1T41_05240).
(6) L-Arginine <=> CO2 + Ammonia. Reaction R13308. No gene is listed for this step.

## Reaction sequence 16 (genes listed for only part of it)
(1) L-Valine <=> 3-Methyl-2-oxobutanoic acid. Reaction R01214 (R1T41_04130, R1T41_13220), as in step 5 of reaction sequence 1.
(2) 3-Methyl-2-oxobutanoic acid <=> 2-Dehydropantoate. 5,10-Methylenetetrahydrofolate + 3-Methyl-2-oxobutanoic acid + H2O <=> Tetrahydrofolate + 2-Dehydropantoate (R01226, EC 2.1.2.11). Catalysed by 3-methyl-2-oxobutanoate hydroxymethyltransferase: panB (R1T41_10110).
(3) 2-Dehydropantoate <=> (R)-Pantoate. (R)-Pantoate + NADP+ <=> 2-Dehydropantoate + NADPH + H+ (R02472, EC 1.1.1.169). Catalysed by 2-dehydropantoate 2-reductase: R1T41_04635.
(4) New starting compound: L-Aspartate <=> beta-Alanine. Reaction R00489. No gene is listed for this step.
(5) (R)-Pantoate + beta-Alanine <=> Pantothenate. ATP + (R)-Pantoate + beta-Alanine <=> AMP + Diphosphate + Pantothenate (R02473, EC 6.3.2.1). Catalysed by pantoate--beta-alanine ligase: panC (R1T41_10105).

## Reaction sequence 17 (genes listed for only part of it)
(1) Dimethylallyl diphosphate + Isopentenyl diphosphate <=> Geranyl diphosphate. Dimethylallyl diphosphate + Isopentenyl diphosphate <=> Diphosphate + Geranyl diphosphate (R01658, EC 2.5.1.1). Catalysed by farnesyl diphosphate synthase: R1T41_15165.
(2) Geranyl diphosphate + Isopentenyl diphosphate <=> trans,trans-Farnesyl diphosphate. Geranyl diphosphate + Isopentenyl diphosphate <=> Diphosphate + trans,trans-Farnesyl diphosphate (R02003, EC 2.5.1.10). Catalysed by farnesyl diphosphate synthase: R1T41_15165.
(3) trans,trans-Farnesyl diphosphate + Isopentenyl diphosphate <=> Geranylgeranyl diphosphate. Reaction R02061. No gene is listed for this step.

## Reaction sequence 18 (genes listed for only part of it)
(1) Chorismate <=> Prephenate (R01715, EC 5.4.99.5). Catalysed by chorismate mutase / prephenate dehydratase: R1T41_05310.
(2) Prephenate <=> L-Arogenate. Reaction R01731. No gene is listed for this step.
(3) L-Arogenate <=> L-Tyrosine. L-Arogenate + NAD+ <=> L-Tyrosine + CO2 + NADH + H+ (R00732, EC 1.3.1.43). Catalysed by cyclohexadieny/prephenate dehydrogenase: R1T41_05300.

## Further reactions
* 3-Oxo-OPC8-CoA <=> OPC6-CoA. OPC6-CoA + Acetyl-CoA <=> CoA + 3-Oxo-OPC8-CoA (R07891, EC 2.3.1.16). Catalysed by acetyl-CoA acyltransferase: R1T41_06870.
* 3-Oxo-OPC6-CoA <=> OPC4-CoA. OPC4-CoA + Acetyl-CoA <=> CoA + 3-Oxo-OPC6-CoA (R07895, EC 2.3.1.16). Catalysed by acetyl-CoA acyltransferase: R1T41_06870.
* 3-Oxo-OPC4-CoA <=> (+)-7-Isojasmonic acid CoA. (+)-7-Isojasmonic acid CoA + Acetyl-CoA <=> CoA + 3-Oxo-OPC4-CoA (R07899, EC 2.3.1.16). Catalysed by acetyl-CoA acyltransferase: R1T41_06870.
* Geranylgeranyl diphosphate <=> Prephytoene diphosphate. 2 Geranylgeranyl diphosphate <=> Diphosphate + Prephytoene diphosphate (R02065, EC 2.5.1.32). Catalysed by 15-cis-phytoene synthase: R1T41_10175, R1T41_18095.
* Prephytoene diphosphate <=> 15-cis-Phytoene. Prephytoene diphosphate <=> Diphosphate + 15-cis-Phytoene (R04218, EC 2.5.1.32). Catalysed by 15-cis-phytoene synthase: R1T41_10175, R1T41_18095.
* Acetyl-CoA <=> Acetoacetyl-CoA. 2 Acetyl-CoA <=> CoA + Acetoacetyl-CoA (R00238, EC 2.3.1.16, 2.3.1.9). Catalysed by acetyl-CoA C-acetyltransferase: R1T41_04225, R1T41_06065; acetyl-CoA acyltransferase: R1T41_06870.
* trans-Anhydromevalonate 5-phosphate <=> Isopentenyl phosphate. trans-Anhydromevalonate 5-phosphate <=> Isopentenyl phosphate + CO2 (R12895, EC 4.1.1.126). Catalysed by flavin prenyltransferase: R1T41_02145.
* 2-Phosphoglycolate <=> Glycolate. 2-Phosphoglycolate + H2O <=> Glycolate + Orthophosphate (R01334, EC 3.1.3.18). Catalysed by phosphoglycolate phosphatase: R1T41_14755, R1T41_18415, R1T41_21440.
* Glycolate + Oxygen <=> Glyoxylate + Hydrogen peroxide (R00475, EC 1.1.3.15). Catalysed by glycolate dehydrogenase FAD-linked subunit: R1T41_05420; glycolate dehydrogenase FAD-binding subunit: glcE (R1T41_05415); glycolate dehydrogenase iron-sulfur subunit: glcF (R1T41_05410).
* Glycine <=> L-Serine. 5,10-Methylenetetrahydrofolate + Glycine + H2O <=> Tetrahydrofolate + L-Serine (R00945, EC 2.1.2.1). Catalysed by glycine hydroxymethyltransferase: glyA (R1T41_18555).
* Hydroxypyruvate <=> D-Glycerate. D-Glycerate + NAD+ <=> Hydroxypyruvate + NADH + H+ (R01388, EC 1.1.1.26, 1.1.1.81). Catalysed by glyoxylate reductase: R1T41_11395; glyoxylate/hydroxypyruvate reductase: R1T41_07835.
* Hydroxypyruvate <=> D-Glycerate. D-Glycerate + NADP+ <=> Hydroxypyruvate + NADPH + H+ (R01392, EC 1.1.1.79, 1.1.1.81). Catalysed by glyoxylate/hydroxypyruvate reductase: R1T41_07835.
* Glycine <=> Ammonia. Glycine + Tetrahydrofolate + NAD+ <=> 5,10-Methylenetetrahydrofolate + Ammonia + CO2 + NADH + H+ (R01221, EC 1.4.1.27). Catalysed by glycine cleavage system P protein (glycine dehydrogenase) subunit 1: gcvPA (R1T41_05090); glycine cleavage system P protein (glycine dehydrogenase) subunit 2: gcvPB (R1T41_05085); dihydrolipoyl dehydrogenase: lpdA (R1T41_09680), lpdA (R1T41_18865); glycine cleavage system T protein (aminomethyltransferase): gcvT (R1T41_05100); glycine cleavage system H protein: gcvH (R1T41_05095).
* Demethylmenaquinol <=> Menaquinol. Demethylmenaquinol + S-Adenosyl-L-methionine <=> Menaquinol + S-Adenosyl-L-homocysteine (R09736, EC 2.1.1.163). Catalysed by demethylmenaquinone methyltransferase / 2-methoxy-6-polyprenyl-1,4-benzoquinol methylase: ubiE.
* D-Mannose 6-phosphate <=> D-Mannose 1-phosphate (R01818, EC 5.4.2.8). Catalysed by phosphomannomutase: R1T41_20995.
* Anthranilate <=> Anthraniloyl-CoA. ATP + Anthranilate + CoA <=> AMP + Diphosphate + Anthraniloyl-CoA (R00982, EC 6.2.1.32). Catalysed by 2-aminobenzoate-CoA ligase: R1T41_01625.
* Anthraniloyl-CoA <=> 2-Methylquinolin-4-ol. Anthraniloyl-CoA + 2 Malonyl-CoA <=> 2-Methylquinolin-4-ol + 3 CO2 + 3 CoA (R12049, EC 2.3.1.-). Catalysed by acyl carrier protein: R1T41_01505, R1T41_01510, R1T41_21240.
* Indoleglycerol phosphate <=> Indole. Indoleglycerol phosphate <=> Indole + D-Glyceraldehyde 3-phosphate (R02340, EC 4.2.1.20). Catalysed by tryptophan synthase alpha chain: trpA; tryptophan synthase beta chain: trpB.
* L-Methionine <=> S-Adenosyl-L-methionine. Orthophosphate + Diphosphate + S-Adenosyl-L-methionine <=> ATP + L-Methionine + H2O (R00177, EC 2.5.1.6). Catalysed by S-adenosylmethionine synthetase: metK (R1T41_08065).
* 2-[(2-Aminoethylcarbamoyl)methyl]-2-hydroxybutanedioate <=> 2-[(L-Alanin-3-ylcarbamoyl)methyl]-3-(2-aminoethylcarbamoyl)-2-hydroxypropanoate. ATP + 2-[(2-Aminoethylcarbamoyl)methyl]-2-hydroxybutanedioate + L-2,3-Diaminopropanoate <=> AMP + Diphosphate + 2-[(L-Alanin-3-ylcarbamoyl)methyl]-3-(2-aminoethylcarbamoyl)-2-hydroxypropanoate (R12311, EC 6.3.2.55). Catalysed by 2-[(L-alanin-3-ylcarbamoyl)methyl]-3-(2-aminoethylcarbamoyl)-2-hydroxypropanoate/diaminobutyryl-citryl-ethanolamine synthase: R1T41_01910.
* 2-[(L-Alanin-3-ylcarbamoyl)methyl]-3-(2-aminoethylcarbamoyl)-2-hydroxypropanoate <=> Staphyloferrin B. ATP + 2-[(L-Alanin-3-ylcarbamoyl)methyl]-3-(2-aminoethylcarbamoyl)-2-hydroxypropanoate + 2-Oxoglutarate <=> AMP + Diphosphate + Staphyloferrin B (R12312, EC 6.3.2.56). Catalysed by staphyloferrin B/achromobactin synthase: R1T41_01920.
* L-Serine <=> O-Acetyl-L-serine. L-Serine + Acetyl-CoA <=> O-Acetyl-L-serine + CoA (R00586, EC 2.3.1.30). Catalysed by serine O-acetyltransferase: cysE (R1T41_20775).
* Prephenate <=> Phenylpyruvate. Prephenate <=> Phenylpyruvate + H2O + CO2 (R01373, EC 4.2.1.51). Catalysed by prephenate dehydratase: R1T41_06095; chorismate mutase / prephenate dehydratase: R1T41_05310.
* Phenylpyruvate <=> L-Phenylalanine. L-Phenylalanine + 2-Oxoglutarate <=> Phenylpyruvate + L-Glutamate (R00694, EC 2.6.1.1, 2.6.1.9). Catalysed by aspartate aminotransferase: R1T41_03950; histidinol-phosphate aminotransferase: hisC.
* L-Arogenate <=> L-Phenylalanine. L-Arogenate <=> L-Phenylalanine + H2O + CO2 (R00691, EC 4.2.1.51). Catalysed by prephenate dehydratase: R1T41_06095; chorismate mutase / prephenate dehydratase: R1T41_05310.
* 3-Dehydroshikimate <=> 3,4-Dihydroxybenzoate. 3-Dehydroshikimate <=> 3,4-Dihydroxybenzoate + H2O (R01627, EC 4.2.1.118). Catalysed by 3-dehydroshikimate dehydratase: R1T41_08985.
* L-Glutamate + L-Cysteine => gamma-L-Glutamyl-L-cysteine. ATP + L-Glutamate + L-Cysteine <=> ADP + Orthophosphate + gamma-L-Glutamyl-L-cysteine (R00894, EC 6.3.2.2). Catalysed by glutamate---cysteine ligase: R1T41_11790.
* trans,trans-Farnesyl diphosphate <=> di-trans,poly-cis-Undecaprenyl diphosphate. trans,trans-Farnesyl diphosphate + 8 Isopentenyl diphosphate <=> di-trans,poly-cis-Undecaprenyl diphosphate + 8 Diphosphate (R06447, EC 2.5.1.31). Catalysed by undecaprenyl diphosphate synthase: R1T41_19030.
* trans,trans-Farnesyl diphosphate <=> all-trans-Octaprenyl diphosphate. trans,trans-Farnesyl diphosphate + 5 Isopentenyl diphosphate <=> all-trans-Octaprenyl diphosphate + 5 Diphosphate (R09248, EC 2.5.1.90). Catalysed by octaprenyl-diphosphate synthase: R1T41_02895.
* Acyl-carrier protein + Malonyl-CoA <=> Malonyl-[acyl-carrier protein]. Malonyl-CoA + Acyl-carrier protein <=> CoA + Malonyl-[acyl-carrier protein] (R01626, EC 2.3.1.39). Catalysed by [acyl-carrier-protein] S-malonyltransferase: fabD (R1T41_21250).
* Acetyl-CoA <=> Malonyl-CoA. ATP + Acetyl-CoA + HCO3- <=> ADP + Orthophosphate + Malonyl-CoA (R00742, EC 6.4.1.2). Catalysed by acetyl-CoA carboxylase, biotin carboxylase subunit: accC (R1T41_20925); acetyl-CoA carboxylase carboxyl transferase subunit alpha: R1T41_11265; acetyl-CoA carboxylase carboxyl transferase subunit beta: accD (R1T41_07190); acetyl-CoA carboxylase biotin carboxyl carrier protein: accB (R1T41_20920).
* Acetaldehyde <=> Acetate. Acetaldehyde + NAD+ + H2O <=> Acetate + NADH + H+ (R00710, EC 1.2.1.3). Catalysed by aldehyde dehydrogenase (NAD+): R1T41_04760, R1T41_04935, R1T41_18660.
* Acetate <=> Acetyl-CoA. ATP + Acetate + CoA <=> AMP + Diphosphate + Acetyl-CoA (R00235, EC 6.2.1.1). Catalysed by acetyl-CoA synthetase: R1T41_06400, acs (R1T41_08765).
* Propanoyl-CoA + Acetyl-CoA <=> 2-Methylacetoacetyl-CoA. Propanoyl-CoA + Acetyl-CoA <=> CoA + 2-Methylacetoacetyl-CoA (R00927, EC 2.3.1.16). Catalysed by acetyl-CoA acyltransferase: R1T41_06870.
* cis-beta-D-Glucosyl-2-hydroxycinnamate <=> cis-2-Hydroxycinnamate. cis-beta-D-Glucosyl-2-hydroxycinnamate + H2O <=> cis-2-Hydroxycinnamate + D-Glucose (R04998, EC 3.2.1.21). Catalysed by beta-glucosidase: R1T41_07975.
* Acetaldehyde <=> Acetate. Acetaldehyde + NADP+ + H2O <=> Acetate + NADPH + H+ (R00711, EC 1.2.1.-). Catalysed by aldehyde dehydrogenase: adh (R1T41_21645).
* Malonyl-CoA <=> Dodecanoyl-[acyl-carrier protein]. Malonyl-CoA + Acetyl-CoA <=> Dodecanoyl-[acyl-carrier protein] (R11671). Catalysed by 3-oxoacyl-[acyl-carrier protein] reductase: fabG (R1T41_01570), R1T41_05135, R1T41_07825, fabG (R1T41_21245), R1T41_21850; enoyl-[acyl-carrier protein] reductase I: fabI (R1T41_06445), fabI (R1T41_15275); [acyl-carrier-protein] S-malonyltransferase: fabD.
* 4-Hydroxybenzoyl-CoA <=> 4-Hydroxybenzoate. 4-Hydroxybenzoyl-CoA + H2O <=> 4-Hydroxybenzoate + CoA (R01301, EC 3.1.2.23). Catalysed by 4-hydroxybenzoyl-CoA thioesterase: R1T41_01585.
* L-Aspartate <=> Oxaloacetate. L-Aspartate + 2-Oxoglutarate <=> Oxaloacetate + L-Glutamate (R00355, EC 2.6.1.1). Catalysed by aspartate aminotransferase: R1T41_03950.
* Oxaloacetate <=> Phosphoenolpyruvate. ATP + Oxaloacetate <=> ADP + Phosphoenolpyruvate + CO2 (R00341, EC 4.1.1.49). Catalysed by phosphoenolpyruvate carboxykinase (ATP): R1T41_09145.
* Phosphoenolpyruvate + Glycerone <=> Pyruvate + Glycerone phosphate (R01012, EC 2.7.1.121). Catalysed by phosphoenolpyruvate---glycerone phosphotransferase subunit DhaK: R1T41_10710.
* Pyruvate <=> Phosphoenolpyruvate. ATP + Pyruvate <=> ADP + Phosphoenolpyruvate (R00200, EC 2.7.1.40). Catalysed by pyruvate kinase: pyk (R1T41_16300).
* Pyruvate <=> Acetyl-CoA. Pyruvate + CoA + NAD+ <=> Acetyl-CoA + CO2 + NADH + H+ (R00209, EC 1.2.1.104). Catalysed by pyruvate dehydrogenase E1 component subunit alpha: pdhA (R1T41_18880); pyruvate dehydrogenase E1 component subunit beta: R1T41_18875; pyruvate dehydrogenase E1 component: R1T41_05715; dihydrolipoyl dehydrogenase: lpdA; pyruvate dehydrogenase E2 component (dihydrolipoyllysine-residue acetyltransferase): R1T41_18870.
* 4-Coumarate <=> 4-Hydroxystyrene. 4-Coumarate <=> 4-Hydroxystyrene + CO2 (R02952, EC 4.1.1.102). Catalysed by flavin prenyltransferase: R1T41_02145.
* Sinapyl alcohol <=> Syringyl lignin (R03919, EC 1.11.1.21). Catalysed by catalase-peroxidase: katG (R1T41_09405).
* L-Tyrosine <=> 3-(4-Hydroxyphenyl)pyruvate. L-Tyrosine + 2-Oxoglutarate <=> 3-(4-Hydroxyphenyl)pyruvate + L-Glutamate (R00734, EC 2.6.1.1, 2.6.1.9). Catalysed by aspartate aminotransferase: R1T41_03950; histidinol-phosphate aminotransferase: hisC.
* Coniferyl alcohol <=> Guaiacyl lignin (R02596, EC 1.11.1.21). Catalysed by catalase-peroxidase: katG.
* 4-Coumaryl alcohol <=> p-Hydroxyphenyl lignin (R04007, EC 1.11.1.21). Catalysed by catalase-peroxidase: katG.
* Dimethylallyl diphosphate <=> tRNA containing 6-isopentenyladenosine. Dimethylallyl diphosphate + tRNA adenine <=> Diphosphate + tRNA containing 6-isopentenyladenosine (R01122, EC 2.5.1.75). Catalysed by tRNA dimethylallyltransferase: miaA (R1T41_02655).
* Dimethylallyl diphosphate <=> 1-Hydroxy-2-methyl-2-butenyl 4-diphosphate. Dimethylallyl diphosphate + 2 Oxidized ferredoxin + H2O <=> 1-Hydroxy-2-methyl-2-butenyl 4-diphosphate + 2 Reduced ferredoxin + 2 H+ (R08210, EC 1.17.7.4). Catalysed by 4-hydroxy-3-methylbut-2-en-1-yl diphosphate reductase: ispH.
* Menaquinone <=> Menaquinol. Menaquinone + H+ + NADH <=> Menaquinol + NAD+ (R02964, EC 1.6.5.2). Catalysed by NAD(P)H dehydrogenase (quinone): R1T41_11290, R1T41_15380; NAD(P)H dehydrogenase (quinone): wrbA (R1T41_12695), wrbA (R1T41_16100); NAD(P)H dehydrogenase (quinone): R1T41_15105.
* Isochorismate <=> Salicylate. Isochorismate <=> Salicylate + Pyruvate (R06602, EC 4.2.99.21). Catalysed by isochorismate pyruvate lyase: R1T41_11795.
* Phylloquinol <=> Phylloquinone. Phylloquinone + NADH + H+ <=> Phylloquinol + NAD+ (R03816, EC 1.6.5.2). Catalysed by NAD(P)H dehydrogenase (quinone): R1T41_11290, R1T41_15380; NAD(P)H dehydrogenase (quinone): wrbA; NAD(P)H dehydrogenase (quinone): R1T41_15105.
* L-Valine <=> 3-Methyl-2-oxobutanoic acid. L-Valine + H2O + NAD+ <=> 3-Methyl-2-oxobutanoic acid + Ammonia + NADH + H+ (R01434, EC 1.4.1.9). Catalysed by leucine dehydrogenase: R1T41_21050.
* L-Isoleucine <=> (S)-3-Methyl-2-oxopentanoic acid. L-Isoleucine + NAD+ + H2O <=> (S)-3-Methyl-2-oxopentanoic acid + Ammonia + NADH + H+ (R02196, EC 1.4.1.9). Catalysed by leucine dehydrogenase: R1T41_21050.
* 2-Oxoglutarate <=> Succinyl-CoA. 2-Oxoglutarate + CoA + NAD+ <=> Succinyl-CoA + CO2 + NADH + H+ (R08549, EC 1.2.1.105). Catalysed by 2-oxoglutarate dehydrogenase E1 component: R1T41_09690; dihydrolipoyl dehydrogenase: lpdA; 2-oxoglutarate dehydrogenase E2 component (dihydrolipoamide succinyltransferase): odhB (R1T41_09685).
* L-Glutamate <=> 2-Oxoglutarate. 2 L-Glutamate + NADP+ <=> L-Glutamine + 2-Oxoglutarate + NADPH + H+ (R00114, EC 1.4.1.13). Catalysed by glutamate synthase (NADPH) large chain: gltB (R1T41_05495); glutamate synthase (NADPH) small chain: R1T41_05500.
* L-Glutamate <=> L-Glutamyl 5-phosphate. ATP + L-Glutamate <=> ADP + L-Glutamyl 5-phosphate (R00239, EC 2.7.2.11). Catalysed by glutamate 5-kinase: proB (R1T41_04305).
* L-Glutamate <=> N-Acetyl-L-glutamate. Acetyl-CoA + L-Glutamate <=> CoA + N-Acetyl-L-glutamate (R00259, EC 2.3.1.1). Catalysed by glutamate N-acetyltransferase / amino-acid N-acetyltransferase: argJ (R1T41_05595).
* N-Acetyl-L-glutamate <=> N-Acetyl-L-glutamate 5-phosphate. ATP + N-Acetyl-L-glutamate <=> ADP + N-Acetyl-L-glutamate 5-phosphate (R02649, EC 2.7.2.8). Catalysed by acetylglutamate kinase: argB (R1T41_11520).
* L-Glutamate + L-Aspartate 4-semialdehyde <=> 2-Oxoglutarate + L-2,4-Diaminobutanoate (R06977, EC 2.6.1.76). Catalysed by diaminobutyrate-2-oxoglutarate transaminase: R1T41_01900, ectB (R1T41_18380).
* Uroporphyrinogen I <=> Coproporphyrinogen I. Uroporphyrinogen I <=> Coproporphyrinogen I + 4 CO2 (R04972, EC 4.1.1.37). Catalysed by uroporphyrinogen decarboxylase: hemE.
* Heme <=> Heme O. Heme + H2O + trans,trans-Farnesyl diphosphate <=> Heme O + Diphosphate (R07411, EC 2.5.1.141). Catalysed by heme o synthase: cyoE (R1T41_05040).
* Heme O <=> Heme A. Heme O + H2O + 2 Acceptor <=> Heme A + 2 Reduced acceptor (R07412, EC 1.17.99.9). Catalysed by heme a synthase: R1T41_11935.
* Heme <=> Biliverdin-IX-delta. Heme + 3 Reduced acceptor + 3 Oxygen <=> Biliverdin-IX-delta + CO + Fe2+ + 3 Acceptor + 3 H2O (R11816, EC 1.14.99.58). Catalysed by heme oxygenase (biliverdin-IX-beta and delta-forming): R1T41_08105; heme oxygenase (biliverdin-IX-beta and delta-forming): R1T41_09150.
* 3-Phospho-D-glycerate <=> 3-Phospho-D-glyceroyl phosphate. ATP + 3-Phospho-D-glycerate <=> ADP + 3-Phospho-D-glyceroyl phosphate (R01512, EC 2.7.2.3). Catalysed by phosphoglycerate kinase: R1T41_10170.
* 3-Phospho-D-glycerate <=> 3-Phosphonooxypyruvate. 3-Phospho-D-glycerate + NAD+ <=> 3-Phosphonooxypyruvate + NADH + H+ (R01513, EC 1.1.1.95). Catalysed by D-3-phosphoglycerate dehydrogenase / 2-oxoglutarate reductase: R1T41_20660, serA (R1T41_20945).
* L-Serine <=> Pyruvate. L-Serine <=> Pyruvate + Ammonia (R00220, EC 4.3.1.17, 4.3.1.19). Catalysed by L-serine dehydratase: R1T41_10225, R1T41_19665; threonine dehydratase: eutB (R1T41_11185), R1T41_16790, R1T41_17050, R1T41_18665.
* L-Serine <=> O-Phospho-L-serine. O-Phospho-L-serine + H2O <=> L-Serine + Orthophosphate (R00582, EC 3.1.3.3). Catalysed by phosphoserine phosphatase: serB (R1T41_02650).
* O-Phospho-L-serine <=> 3-Phosphonooxypyruvate. O-Phospho-L-serine + 2-Oxoglutarate <=> 3-Phosphonooxypyruvate + L-Glutamate (R04173, EC 2.6.1.52). Catalysed by phosphoserine aminotransferase: R1T41_17070.
* L-Cystathionine <=> L-Homocysteine. L-Cystathionine + H2O <=> L-Homocysteine + Ammonia + Pyruvate (R01286, EC 4.4.1.13). Catalysed by cysteine-S-conjugate beta-lyase: metC (R1T41_16785).
* L-Homocysteine <=> L-Methionine. 5-Methyltetrahydrofolate + L-Homocysteine <=> Tetrahydrofolate + L-Methionine (R00946, EC 2.1.1.13). Catalysed by 5-methyltetrahydrofolate--homocysteine methyltransferase: metH (R1T41_03505).
* 2-(2'-Methylthio)ethylmalic acid <=> 3-(2'-Methylthio)ethylmalic acid (R08620, EC 4.2.1.170). Catalysed by 3-isopropylmalate/(R)-2-methylmalate dehydratase large subunit: leuC.
* 2-Oxo-5-methylthiopentanoic acid <=> Homomethionine. 2-Oxo-5-methylthiopentanoic acid + L-Amino acid <=> Homomethionine + 2-Oxo acid (R08622, EC 2.6.1.-). Catalysed by branched-chain amino acid aminotransferase: R1T41_04130, R1T41_13220.
* L-Homocysteine <=> L-Methionine. 5-Methyltetrahydropteroyltri-L-glutamate + L-Homocysteine <=> Tetrahydropteroyltri-L-glutamate + L-Methionine (R04405, EC 2.1.1.14). Catalysed by 5-methyltetrahydropteroyltriglutamate--homocysteine methyltransferase: metE (R1T41_12765).
* D-Glycerate <=> 2-Phospho-D-glycerate. D-Glycerate + ATP <=> 2-Phospho-D-glycerate + ADP (R08572, EC 2.7.1.165). Catalysed by glycerate 2-kinase: R1T41_15510.
* 2-Phospho-D-glycerate <=> Phosphoenolpyruvate. 2-Phospho-D-glycerate <=> Phosphoenolpyruvate + H2O (R00658, EC 4.2.1.11). Catalysed by enolase 1/2/3: eno (R1T41_18890).
* 2-Phospho-D-glycerate <=> 3-Phospho-D-glycerate (R01518, EC 5.4.2.12). Catalysed by 2,3-bisphosphoglycerate-independent phosphoglycerate mutase: gpmI (R1T41_10220).
* Ammonia <=> L-Glutamine. L-Glutamine + H2O <=> L-Glutamate + Ammonia (R00256, EC 3.5.1.2, 6.3.5.5). Catalysed by glutaminase: R1T41_16215; carbamoyl-phosphate synthase large subunit: carB; carbamoyl-phosphate synthase small subunit: carA; phosphoribosylformylglycinamidine synthase subunit PurQ / glutaminase: purQ (R1T41_02600).
* L-Proline <=> (S)-1-Pyrroline-5-carboxylate. L-Proline + NAD+ <=> (S)-1-Pyrroline-5-carboxylate + NADH + H+ (R01248, EC 1.5.1.2). Catalysed by pyrroline-5-carboxylate reductase: proC (R1T41_04080), proC (R1T41_18705).
* L-Proline <=> (S)-1-Pyrroline-5-carboxylate. L-Proline + NADP+ <=> (S)-1-Pyrroline-5-carboxylate + NADPH + H+ (R01251, EC 1.5.1.2). Catalysed by pyrroline-5-carboxylate reductase: proC.
* L-Proline <=> (S)-1-Pyrroline-5-carboxylate. L-Proline + Quinone <=> (S)-1-Pyrroline-5-carboxylate + Hydroquinone (R01253, EC 1.5.5.2). Catalysed by proline dehydrogenase: R1T41_13210; RHH-type transcriptional regulator, proline utilization regulon repressor / proline dehydrogenase / delta 1-pyrroline-5-carboxylate dehydrogenase: putA (R1T41_21080).
* ATP + Glycerol <=> ADP + sn-Glycerol 3-phosphate (R00847, EC 2.7.1.30). Catalysed by glycerol kinase: glpK (R1T41_00935).
* Links D-Glyceraldehyde and D-Glycerate. D-Glyceraldehyde + NAD+ + H2O <=> D-Glycerate + NADH + H+ (R01752, EC 1.2.1.3). Catalysed by aldehyde dehydrogenase (NAD+): R1T41_04760, R1T41_04935, R1T41_18660.
* CDP-diacylglycerol <=> Phosphatidylserine. CDP-diacylglycerol + L-Serine <=> CMP + Phosphatidylserine (R01800, EC 2.7.8.8). Catalysed by CDP-diacylglycerol---serine O-phosphatidyltransferase: pssA (R1T41_12805).
* Phosphatidylserine <=> Phosphatidylethanolamine. Phosphatidylserine <=> Phosphatidylethanolamine + CO2 (R02055, EC 4.1.1.65). Catalysed by phosphatidylserine decarboxylase: R1T41_12800.

The pathway described above: Biosynthesis of secondary metabolites - Thalassospira lucentensis
KEGG pathway tlu01110
